AGORA2 Escherichia coli Envira 8 11: ROS detoxification
Organism: Escherichia coli Envira 8 11
3 reactions and 9 genes.

- 2 proton + 2 superoxide -> Hydrogen peroxide + O2 in the cytosol. Superoxide Dismutase (EC 1.15.1.1), encoded by ECENVIRA811_RS25215 or (ECENVIRA811_RS12035 or WP_000007283.1) or ECENVIRA811_RS11985 or WP_001297064.1 or WP_001296937.1.
- Hydrogen peroxide + Reduced thioredoxin -> 2 Water + Oxidized thioredoxin in the cytosol. hydrogen peroxide reductase (thioredoxin) (EC 1.11.1.7), encoded by ECENVIRA811_RS24520.
- 2 Hydrogen peroxide -> 2 Water + O2 in the cytosol. Hydrogen-Peroxide:Hydrogen-Peroxide Oxidoreductase Ec:1.11.1.6, encoded by (ECENVIRA811_RS12435 or ECENVIRA811_RS25430) or (ECENVIRA811_RS25430 or ECENVIRA811_RS12435).